6-hydroxymethyl-dihydropterin diphosphate biosynthesis IV (Plasmodium) in Limosilactobacillus reuteri
Subsystem of I49 (AGStecher/OMM12-Resource), a genome-scale metabolic model of Limosilactobacillus reuteri. It holds 5 reactions and 1 gene.

- H2O + GTP → 2 H+ + Formate + 7,8-Dihydroneopterin 3'-triphosphate in the cytosol. GTP 7,8-8,9-dihydrolase (EC 3.5.4.16), encoded by QQR14421_1. KEGG R00424; MetaNetX MNXR100453.
- H2O + Formamidopyrimidine nucleoside triphosphate ⇌ H+ + Formate + 2,5-Diaminopyrimidine nucleoside triphosphate in the cytosol. formamidopyrimidine nucleoside triphosphate amidohydrolase (EC 3.5.4.16), encoded by QQR14421_1. MetaNetX MNXR105382.
- 2,5-Diaminopyrimidine nucleoside triphosphate ⇌ 2,5-Diamino-6-(5'-triphosphoryl-3',4'-trihydroxy-2'-oxopentyl)- amino-4-oxopyrimidine in the cytosol. 2,5-Diaminopyrimidine nucleoside triphosphate mutase (EC 3.5.4.16), encoded by QQR14421_1. KEGG R05048; MetaNetX MNXR105383.
- 2,5-Diamino-6-(5'-triphosphoryl-3',4'-trihydroxy-2'-oxopentyl)- amino-4-oxopyrimidine → H2O + 7,8-Dihydroneopterin 3'-triphosphate in the cytosol. 2-Amino-4-hydroxy-6-(erythro-1,2,3-trihydroxypropyl) dihydropteridine triphosphate hydrolase (EC 3.5.4.16), encoded by QQR14421_1. KEGG R04639; MetaNetX MNXR105370.
- H2O + GTP → H+ + Formamidopyrimidine nucleoside triphosphate in the cytosol. GTP 8,9-hydrolase (EC 3.5.4.16), encoded by QQR14421_1. MetaNetX MNXR105308.